Lactobacillus sakei strain RI-403 (Tjmoutinho/Lactobacillus): Glycerolipid metabolism
Organism: Latilactobacillus sakei
4 reactions and 7 genes.
The model file names no subsystems; reactions are grouped by the subsystem or pathway that their identifiers have in BiGG, VMH, KEGG or MetaCyc, so a group may be only a fragment of its pathway.

- ATP + Glycerol <=> ADP + H+ + Glycerol-3-phosphate in the cytosol. ATP:glycerol 3-phosphotransferase (EC 2.7.1.30), encoded by 1599__SBML_DOT&SBML_DOT__peg_._187.
- NAD + Glycerol <=> NADH + H+ + D-Glyceraldehyde in the cytosol. Glycerol:NAD+ oxidoreductase (EC 1.1.1.-, 1.1.1.1, 1.1.1.21), encoded by 1599__SBML_DOT&SBML_DOT__peg_._1447 or 1599__SBML_DOT&SBML_DOT__peg_._1861 or 1599__SBML_DOT&SBML_DOT__peg_._21 or 1599__SBML_DOT&SBML_DOT__peg_._639.
- NAD + 1,3-Propanediol <=> NADH + H+ + 3-Hydroxypropanal in the cytosol. propane-1,3-diol:NAD+ 1-oxidoreductase (EC 1.1.1.202), encoded by 1599__SBML_DOT&SBML_DOT__peg_._933 or 1599__SBML_DOT&SBML_DOT__peg_._933.
- H2O + DGDG <=> Galactose + MGDG in the cytosol. Digalactosyl-diacylglycerol galactohydrolase (EC 3.2.1.22), encoded by 1599__SBML_DOT&SBML_DOT__peg_._860.

Genes: 1599__SBML_DOT&SBML_DOT__peg_._187, 1599__SBML_DOT&SBML_DOT__peg_._1447, 1599__SBML_DOT&SBML_DOT__peg_._1861, 1599__SBML_DOT&SBML_DOT__peg_._21, 1599__SBML_DOT&SBML_DOT__peg_._639, 1599__SBML_DOT&SBML_DOT__peg_._933, 1599__SBML_DOT&SBML_DOT__peg_._860